1947433.0 (lanl/friendlyNets): Pentose phosphate pathway
Organism: Ruminococcus sp. UBA6407
5 reactions and 5 genes.
The model file names no subsystems; reactions are grouped by the subsystem or pathway that their identifiers have in BiGG, VMH, KEGG or MetaCyc, so a group may be only a fragment of its pathway.

1. Sedoheptulose-7-phosphate:D-glyceraldehyde-3-phosphate glycolaldehyde transferase, EC 2.2.1.1
   Sedoheptulose7-phosphate + Glyceraldehyde3-phosphate <-> ribose-5-phosphate + D-Xylulose5-phosphate  (cytosol)
   Genes: MCR5729277.1 or MCR5729276.1

2. D-ribose-5-phosphate aldose-ketose-isomerase, EC 5.3.1.6
   ribose-5-phosphate <-> D-Ribulose5-phosphate  (cytosol)
   Genes: MCR5729337.1

3. D-Ribulose-5-phosphate 3-epimerase, EC 5.1.3.1
   D-Ribulose5-phosphate <-> D-Xylulose5-phosphate  (cytosol)
   Genes: MCR5730028.1

4. ATP:D-ribose-5-phosphate diphosphotransferase, EC 2.7.6.1
   ATP + ribose-5-phosphate <-> AMP + H+ + PRPP  (cytosol)
   Genes: MCR5730724.1

5. TRANSALDOL-RXN, EC 2.2.1.2
   Glyceraldehyde3-phosphate + Sedoheptulose7-phosphate -> D-Erythrose4-phosphate + 6-O-phosphonato-beta-D-fructofuranose  (cytosol)